Exchange/demand reaction in Enterococcus faecalis ATCC 27959
Subsystem of AGORA2 Enterococcus faecalis ATCC 27959, a genome-scale metabolic model of Enterococcus faecalis ATCC 27959, version 2.01. It holds 189 reactions and 131 genes.

- ATP + H2O → ADP + H+ + phosphate in the cytosol. Demand for ATP, Cytosolic, no gene assigned.
- → DNA replication in the cytosol. DNA replication, encoded by (WP_002361457.1 or UOA_RS16485) and (UOA_RS16460 or WP_002356013.1) and (WP_002357626.1 or UOA_RS08990) and (UOA_RS05950 or UOA_RS08005) and (UOA_RS09510 or WP_010785477.1) and UOA_RS09355 and UOA_RS13675 and UOA_RS12320 and (UOA_RS08910 or WP_002361790.1) and UOA_RS09350 and unknown gene and UOA_RS09050 and UOA_RS16465 and unknown gene and (UOA_RS16495 or WP_002364599.1 or WP_002385820.1) and UOA_RS05195 and UOA_RS15550 and UOA_RS08995 and UOA_RS15420 and UOA_RS05190 and UOA_RS13585 and (WP_002359210.1 or UOA_RS16480) and UOA_RS06755.
- → Protein biosynthesis in the cytosol. Protein biosynthesis, encoded by UOA_RS05210 and UOA_RS15505 and UOA_RS10485 and UOA_RS16510 and UOA_RS17250 and UOA_RS06100 and UOA_RS06555 and UOA_RS17210 and UOA_RS16665 and UOA_RS15300 and UOA_RS17335 and UOA_RS15980 and (UOA_RS10410 or UOA_RS04600 or UOA_RS06775 or UOA_RS04375) and UOA_RS17255 and UOA_RS07215 and UOA_RS10805 and (WP_002365369.1 or UOA_RS15540) and UOA_RS17260 and UOA_RS12130 and UOA_RS10810 and UOA_RS17360 and (UOA_RS13190 or UOA_RS11770) and UOA_RS17300 and UOA_RS12100 and UOA_RS17280 and UOA_RS17325 and UOA_RS05215 and UOA_RS17240 and UOA_RS12135 and UOA_RS12175 and UOA_RS17330 and UOA_RS11955 and UOA_RS17320 and UOA_RS17355 and UOA_RS06105 and UOA_RS13775 and UOA_RS06385 and UOA_RS17545 and UOA_RS14155 and UOA_RS09730 and UOA_RS17315 and UOA_RS06395 and UOA_RS12435 and UOA_RS13370 and unknown gene and UOA_RS15275 and UOA_RS17275 and UOA_RS16490 and (UOA_RS0102900 or UOA_RS13765 or UOA_RS13435 or UOA_RS15900) and UOA_RS05580 and UOA_RS07220 and UOA_RS17205 and UOA_RS15975 and UOA_RS17245 and (UOA_RS15895 or UOA_RS04595 or UOA_RS17305) and UOA_RS17285 and (UOA_RS04735 or UOA_RS09940) and UOA_RS13375 and UOA_RS06175 and UOA_RS17290 and UOA_RS17375 and UOA_RS17295 and UOA_RS05205 and UOA_RS17310 and UOA_RS13365 and UOA_RS17265 and UOA_RS17235 and (WP_002399064.1 or UOA_RS17520) and UOA_RS16675 and (UOA_RS16935 or UOA_RS16250) and UOA_RS17365 and UOA_RS07490 and UOA_RS16455 and UOA_RS17270 and UOA_RS08540 and UOA_RS12305 and UOA_RS16500.
- → RNA transcription in the cytosol. RNA transcription, encoded by unknown gene and UOA_RS07575 and UOA_RS07955 and UOA_RS10490 and UOA_RS07580 and UOA_RS09085 and UOA_RS15425 and UOA_RS08915 and unknown gene and UOA_RS16005 and UOA_RS16010 and (WP_002356011.1 or UOA_RS16450) and UOA_RS17370.
Boundary reactions, cytosol, leaves the system: 2-(Hydroxymethyl)phenol; 4-Hydroxy-benzyl alcohol; 5-deoxyribose; 5-Methylthio-D-ribose; glycolaldehyde; Hydroquinone; Sodium; teichuronic acid (GlcA + GalNac, 45 repeating unit).
Boundary reactions, cytosol, both ways: 4,5-dihydroxy-2,3-pentanedione; Produced biomass; Peptidoglycan polymer (n-1 subunits).
Boundary reactions, extracellular space, both ways: 1,5-Diaminopentane; 2-Oxobutanoate; L-dopa; 4-Aminobenzoate; 4-Amino-5-hydroxymethyl-2-methylpyrimidine; 5-Fluorouracil; 5-Methyltetrahydrofolate; 7-Aminoclonazepam; chenodeoxycholate; Acetate; Acetaldehyde; N-acetyl-D-glucosamine; (R)-Acetoin; Adenine; Adenosine; Adenosylcobalamin; L-alanine; L-alanyl-L-aspartate; L-alanyl-L-glutamine; L-alanyl-L-glutamate; L-alanylglycine; L-alanyl-L-histidine; L-alanyl-L-leucine; L-alanyl-L-threonine; Allantoin; 7-Amino Nitrozepam; L-arabinose; Arbutin; L-arginine; Arsenobetaine; L-asparagine; L-aspartate; Biotin; calcium(2+); Cob(I)alamin; Cob(II)alamin; Cadmium; cellobiose; L-cysteinylglycine; Chloramphenicol; Choline; Cholate; Choline sulfate; Citrate; Chloride; Carbon dioxide; Co2+; L-Carnitine; cytosine; crotonobetaine; Cu2+; L-cysteine; Clonazepam; deoxycholic acid; Gemcitabine; 2,2-Difluorodeoxyuridine; glycochenodeoxycholate; Dopamine; 2-deoxy-D-ribose; Ethanolamine; Ethanol; 5-Fluorocytosine; Fe2+; Fe3+; Ferrichrome; Folate; Formate; D-Fructose; D-Galactose; galactitol; D-Glucosamine; gamma-butyrobetaine; glycocholate; D-glucose; D-gluconate; L-glutamine; L-glutamate; Glycine; Glycyl-L-asparagine; Glycyl-L-aspartate; glycine betaine; Glycerol; Gly-Cys; Glycyl-L-glutamine; Glycyl-L-glutamate; Glycylleucine; Glycyl-L-methionine; Glycylphenylalanine; Glycylproline; Glycyl-L-tyrosine; Guanine; proton; Water; Hydrogen sulfide; Hg2+; L-histidine; Hypoxanthine; L-isoleucine; potassium; Kestose (2 fru, 1 glc inulin-type fructo-oligosaccharide); Kestopentaose (4 fru, 1 glc inulin-type fructo-oligosaccharide); Kestotetraose (3 fru, 1 glc inulin-type fructo-oligosaccharide); L-lactate; Lactulose; Lactose; L-leucine; L-lysine; L-malate; Maltose; Maltohexaose; maltotriose; D-Mannose; D-Methionine; L-methionine; L-methionyl-L-alanine; L-methionine-R-sulfoxide; L-Methionine Sulfoxide; magnesium; Mn2+; D-Mannitol; Menaquinone 7; Menaquinone 8; Sodium; Nicotinate; Nitrosochloramphenicol; Ammonium; NMN; Nitrite; Nitrate; Nitrazepam, Benzalin, Neozepam; O2; octadecanoate (n-C18:0); Ornithine; Lead; L-phenylalanine; Protoheme; hydrogenphosphate; (R)-Pantothenate; Diphosphate; L-proline; Putrescine; Pyridoxamine; Pyridoxal; Pyridoxine; Pyruvate; Ubiquinone-8; R406; R788 (Fostamatinib); D-ribose; Riboflavin.
Boundary reactions, extracellular space, both ways: Salicin; D-glucitol; L-serine; sulfate; Spermidine; Succinate; Sucrose; Taurine; taurocholate; taurochenodeoxycholate; Taurodeoxycholic acid; 5,6,7,8-Tetrahydrofolate; Thiamin; L-threonine; trimethylamine; Trimethylamine N-oxide; Trehalose; L-tryptophan; Tyramine; L-tyrosine; uracil; L-valine; Xanthine; Zinc.